Pathway: Monobactam biosynthesis - Campylobacter coli FB1
KEGG pathway ccof00261
Organism: Campylobacter coli FB1 (Prokaryotes > Bacteria > Campylobacterota > Campylobacter)
Derived from the reference map by orthology, which does not show that the pathway is active here.
Class: Metabolism > Biosynthesis of other secondary metabolites

Reactions
L-Aspartate => 4-Phospho-L-aspartate. ATP + L-Aspartate <=> ADP + 4-Phospho-L-aspartate (R00480, EC 2.7.2.4). Catalysed by aspartate kinase: lysC (VC76_06370).
Sulfate => Adenylyl sulfate. ATP + Sulfate <=> Diphosphate + Adenylyl sulfate (R00529, EC 2.7.7.4). Catalysed by sulfate adenylyltransferase: sat (VC76_00810).
Pyruvate + L-Aspartate 4-semialdehyde => (2S,4S)-4-Hydroxy-2,3,4,5-tetrahydrodipicolinate. L-Aspartate 4-semialdehyde + Pyruvate <=> (2S,4S)-4-Hydroxy-2,3,4,5-tetrahydrodipicolinate + H2O (R10147, EC 4.3.3.7). Catalysed by 4-hydroxy-tetrahydrodipicolinate synthase: dapA_2 (VC76_03915).
(2S,4S)-4-Hydroxy-2,3,4,5-tetrahydrodipicolinate => 2,3,4,5-Tetrahydrodipicolinate. 2,3,4,5-Tetrahydrodipicolinate + NAD+ + H2O <=> (2S,4S)-4-Hydroxy-2,3,4,5-tetrahydrodipicolinate + NADH + H+ (R04198, EC 1.17.1.8). Catalysed by 4-hydroxy-tetrahydrodipicolinate reductase: dapB (VC76_01110).
(2S,4S)-4-Hydroxy-2,3,4,5-tetrahydrodipicolinate => 2,3,4,5-Tetrahydrodipicolinate. 2,3,4,5-Tetrahydrodipicolinate + NADP+ + H2O <=> (2S,4S)-4-Hydroxy-2,3,4,5-tetrahydrodipicolinate + NADPH + H+ (R04199, EC 1.17.1.8). Catalysed by 4-hydroxy-tetrahydrodipicolinate reductase: dapB.

Other genes on the map
asd (VC76_04975): Aspartate-semialdehyde dehydrogenase [K00133; EC 1.2.1.11]
